A KEGG organism pathway
Organism: Sphingomonas koreensis (Prokaryotes > Bacteria > Alphaproteobacteria > Sphingomonas)
Derived from the reference map by orthology, which does not show that the pathway is active here.

[Reaction sequence 1]
(1) Pyruvate => (S)-2-Acetolactate. (S)-2-Acetolactate + CO2 <=> 2 Pyruvate (R00226, EC 2.2.1.6). Catalysed by acetolactate synthase I/II/III large subunit: BRX40_06750, BRX40_11800, BRX40_13460, BRX40_14825; acetolactate synthase I/III small subunit: BRX40_13455.
(2) (S)-2-Acetolactate <=> 3-Hydroxy-3-methyl-2-oxobutanoic acid (R05071, EC 1.1.1.86). Catalysed by ketol-acid reductoisomerase: BRX40_13450.
(3) 3-Hydroxy-3-methyl-2-oxobutanoic acid => (R)-2,3-Dihydroxy-3-methylbutanoate. (R)-2,3-Dihydroxy-3-methylbutanoate + NADP+ <=> 3-Hydroxy-3-methyl-2-oxobutanoic acid + NADPH + H+ (R04440, EC 1.1.1.86). Catalysed by ketol-acid reductoisomerase: BRX40_13450.
- Alternative to steps 2-3: (S)-2-Acetolactate => (R)-2,3-Dihydroxy-3-methylbutanoate. (R)-2,3-Dihydroxy-3-methylbutanoate + NADP+ <=> (S)-2-Acetolactate + NADPH + H+ (R04439, EC 1.1.1.86). Catalysed by ketol-acid reductoisomerase: BRX40_13450.
(4) (R)-2,3-Dihydroxy-3-methylbutanoate => 3-Methyl-2-oxobutanoic acid. (R)-2,3-Dihydroxy-3-methylbutanoate <=> 3-Methyl-2-oxobutanoic acid + H2O (R04441, EC 4.2.1.9). Catalysed by dihydroxy-acid dehydratase: BRX40_15280.
(5) 3-Methyl-2-oxobutanoic acid <=> L-Valine. L-Valine + 2-Oxoglutarate <=> 3-Methyl-2-oxobutanoic acid + L-Glutamate (R01214, EC 2.6.1.42). Catalysed by branched-chain amino acid aminotransferase: BRX40_17580.
(6) New starting compound: 2-Oxobutanoate => (S)-2-Aceto-2-hydroxybutanoate. Pyruvate + 2-Oxobutanoate <=> (S)-2-Aceto-2-hydroxybutanoate + CO2 (R08648, EC 2.2.1.6). Catalysed by acetolactate synthase I/II/III large subunit: BRX40_06750, BRX40_11800, BRX40_13460, BRX40_14825; acetolactate synthase I/III small subunit: BRX40_13455.
(7) (S)-2-Aceto-2-hydroxybutanoate <=> (R)-3-Hydroxy-3-methyl-2-oxopentanoate (R05069, EC 1.1.1.86). Catalysed by ketol-acid reductoisomerase: BRX40_13450.
(8) (R)-3-Hydroxy-3-methyl-2-oxopentanoate => (R)-2,3-Dihydroxy-3-methylpentanoate. (R)-2,3-Dihydroxy-3-methylpentanoate + NADP+ <=> (R)-3-Hydroxy-3-methyl-2-oxopentanoate + NADPH + H+ (R05068, EC 1.1.1.86). Catalysed by ketol-acid reductoisomerase: BRX40_13450.
(9) (R)-2,3-Dihydroxy-3-methylpentanoate => (S)-3-Methyl-2-oxopentanoic acid. (R)-2,3-Dihydroxy-3-methylpentanoate <=> (S)-3-Methyl-2-oxopentanoic acid + H2O (R05070, EC 4.2.1.9). Catalysed by dihydroxy-acid dehydratase: BRX40_15280.
(10) (S)-3-Methyl-2-oxopentanoic acid <=> L-Isoleucine. L-Isoleucine + 2-Oxoglutarate <=> (S)-3-Methyl-2-oxopentanoic acid + L-Glutamate (R02199, EC 2.6.1.42). Catalysed by branched-chain amino acid aminotransferase: BRX40_17580.

[Reaction sequence 2]
(1) Oxaloacetate + Acetyl-CoA => Citrate. Citrate + CoA <=> Acetyl-CoA + H2O + Oxaloacetate (R00351, EC 2.3.3.1). Catalysed by citrate synthase: BRX40_10130.
(2) Citrate => Isocitrate. Citrate <=> cis-Aconitate + H2O (R01325, EC 4.2.1.3). Catalysed by aconitate hydratase A / 2-methylisocitrate dehydratase: BRX40_20005. Then: Isocitrate <=> cis-Aconitate + H2O (R01900, EC 4.2.1.3). Catalysed by aconitate hydratase A / 2-methylisocitrate dehydratase: BRX40_20005. Alternatively: Citrate <=> Isocitrate (R01324, EC 4.2.1.3). Catalysed by aconitate hydratase A / 2-methylisocitrate dehydratase: BRX40_20005.
(3) Isocitrate => 2-Oxoglutarate. Isocitrate + NADP+ <=> Oxalosuccinate + NADPH + H+ (R01899, EC 1.1.1.42). Catalysed by isocitrate dehydrogenase: BRX40_14360. Then: Oxalosuccinate <=> 2-Oxoglutarate + CO2 (R00268, EC 1.1.1.42). Catalysed by isocitrate dehydrogenase: BRX40_14360. Alternatively: Isocitrate + NADP+ <=> 2-Oxoglutarate + CO2 + NADPH + H+ (R00267, EC 1.1.1.42). Catalysed by isocitrate dehydrogenase: BRX40_14360.

[Reaction sequence 3]
(1) L-Glutamate => N-Acetyl-L-glutamate. Acetyl-CoA + L-Glutamate <=> CoA + N-Acetyl-L-glutamate (R00259, EC 2.3.1.1). Catalysed by glutamate N-acetyltransferase / amino-acid N-acetyltransferase: BRX40_16280.
(2) N-Acetyl-L-glutamate => N-Acetyl-L-glutamate 5-phosphate. ATP + N-Acetyl-L-glutamate <=> ADP + N-Acetyl-L-glutamate 5-phosphate (R02649, EC 2.7.2.8). Catalysed by acetylglutamate kinase: BRX40_05110.
(3) N-Acetyl-L-glutamate 5-phosphate => N-Acetyl-L-glutamate 5-semialdehyde. N-Acetyl-L-glutamate 5-semialdehyde + Orthophosphate + NADP+ <=> N-Acetyl-L-glutamate 5-phosphate + NADPH + H+ (R03443, EC 1.2.1.38). Catalysed by N-acetyl-gamma-glutamyl-phosphate reductase: BRX40_15150.
(4) N-Acetyl-L-glutamate 5-semialdehyde => N-Acetylornithine. N-Acetylornithine + 2-Oxoglutarate <=> N-Acetyl-L-glutamate 5-semialdehyde + L-Glutamate (R02283, EC 2.6.1.11). Catalysed by acetylornithine/N-succinyldiaminopimelate aminotransferase: BRX40_15755, BRX40_20460.
(5) N-Acetylornithine => L-Ornithine. N-Acetylornithine + H2O <=> Acetate + L-Ornithine (R00669, EC 3.5.1.16). Catalysed by acetylornithine deacetylase: BRX40_06745. Alternatively: N-Acetylornithine + L-Glutamate <=> L-Ornithine + N-Acetyl-L-glutamate (R02282, EC 2.3.1.35). Catalysed by glutamate N-acetyltransferase / amino-acid N-acetyltransferase: BRX40_16280.

[Reaction sequence 4]
(1) 3-Methyl-2-oxobutanoic acid + Acetyl-CoA => alpha-Isopropylmalate. alpha-Isopropylmalate + CoA <=> Acetyl-CoA + 3-Methyl-2-oxobutanoic acid + H2O (R01213, EC 2.3.3.13). Catalysed by 2-isopropylmalate synthase: BRX40_16275.
(2) alpha-Isopropylmalate => (2R,3S)-3-Isopropylmalate. alpha-Isopropylmalate <=> 2-Isopropylmaleate + H2O (R03968, EC 4.2.1.33). Catalysed by 3-isopropylmalate/(R)-2-methylmalate dehydratase large subunit: BRX40_15235; 3-isopropylmalate/(R)-2-methylmalate dehydratase small subunit: BRX40_15230. Then: (2R,3S)-3-Isopropylmalate <=> 2-Isopropylmaleate + H2O (R04001, EC 4.2.1.33). Catalysed by 3-isopropylmalate/(R)-2-methylmalate dehydratase large subunit: BRX40_15235; 3-isopropylmalate/(R)-2-methylmalate dehydratase small subunit: BRX40_15230.
(3) (2R,3S)-3-Isopropylmalate => 4-Methyl-2-oxopentanoate. (2R,3S)-3-Isopropylmalate + NAD+ <=> (2S)-2-Isopropyl-3-oxosuccinate + NADH + H+ (R04426, EC 1.1.1.85). Catalysed by 3-isopropylmalate dehydrogenase: BRX40_20530. Then: 4-Methyl-2-oxopentanoate + CO2 <=> (2S)-2-Isopropyl-3-oxosuccinate (R01652). Non-enzymatic.

[Reaction sequence 5 (genes listed for only part of it)]
(1) Pyruvate => (R)-2-Methylmalate. Reaction R07399. No gene is listed for this step.
(2) (R)-2-Methylmalate => 2-Methylmaleate. (R)-2-Methylmalate <=> 2-Methylmaleate + H2O (R03896, EC 4.2.1.35). Catalysed by 3-isopropylmalate/(R)-2-methylmalate dehydratase large subunit: BRX40_15235; 3-isopropylmalate/(R)-2-methylmalate dehydratase small subunit: BRX40_15230.
(3) 2-Methylmaleate => D-erythro-3-Methylmalate. 2-Methylmaleate + H2O <=> D-erythro-3-Methylmalate (R03898, EC 4.2.1.35). Catalysed by 3-isopropylmalate/(R)-2-methylmalate dehydratase large subunit: BRX40_15235; 3-isopropylmalate/(R)-2-methylmalate dehydratase small subunit: BRX40_15230.
(4) D-erythro-3-Methylmalate => 2-Oxobutanoate. 2-Oxobutanoate + CO2 + NADH + H+ <=> D-erythro-3-Methylmalate + NAD+ (R00994, EC 1.1.1.85). Catalysed by 3-isopropylmalate dehydrogenase: BRX40_20530.

[Further reactions]
- L-Aspartate => 4-Phospho-L-aspartate. ATP + L-Aspartate <=> ADP + 4-Phospho-L-aspartate (R00480, EC 2.7.2.4). Catalysed by aspartate kinase: BRX40_05055.
- 4-Phospho-L-aspartate => L-Aspartate 4-semialdehyde. L-Aspartate 4-semialdehyde + Orthophosphate + NADP+ <=> 4-Phospho-L-aspartate + NADPH + H+ (R02291, EC 1.2.1.11). Catalysed by aspartate-semialdehyde dehydrogenase: BRX40_16405.
- Links 2-Oxoglutarate + L-Phenylalanine and L-Glutamate + Phenylpyruvate. L-Phenylalanine + 2-Oxoglutarate <=> Phenylpyruvate + L-Glutamate (R00694, EC 2.6.1.1). Catalysed by aspartate aminotransferase: BRX40_03810; aspartate aminotransferase: BRX40_06680.
- Links 2-Oxoglutarate + L-Tyrosine and L-Glutamate + 3-(4-Hydroxyphenyl)pyruvate. L-Tyrosine + 2-Oxoglutarate <=> 3-(4-Hydroxyphenyl)pyruvate + L-Glutamate (R00734, EC 2.6.1.1). Catalysed by aspartate aminotransferase: BRX40_03810; aspartate aminotransferase: BRX40_06680.
- 2-Oxoglutarate => Succinyl-CoA. 2 Reduced ferredoxin + Succinyl-CoA + CO2 + 2 H+ <=> 2 Oxidized ferredoxin + 2-Oxoglutarate + CoA (R01197, EC 1.2.7.11, 1.2.7.3). Catalysed by 2-oxoglutarate/2-oxoacid ferredoxin oxidoreductase subunit alpha: BRX40_15020; 2-oxoglutarate/2-oxoacid ferredoxin oxidoreductase subunit beta: BRX40_15015.
- 2-Oxoglutarate => Succinyl-CoA. 2-Oxoglutarate + CoA + NAD+ <=> Succinyl-CoA + CO2 + NADH + H+ (R08549, EC 1.2.1.105). Catalysed by 2-oxoglutarate dehydrogenase E1 component: BRX40_08460; dihydrolipoyl dehydrogenase: BRX40_08450, BRX40_18060; 2-oxoglutarate dehydrogenase E2 component (dihydrolipoamide succinyltransferase): BRX40_08455.
- 2-Oxoadipate => Glutaryl-CoA. 2-Oxoadipate + CoA + NAD+ <=> Glutaryl-CoA + CO2 + NADH + H+ (R01933, EC 1.2.1.-). Catalysed by dihydrolipoyl dehydrogenase: BRX40_08450, BRX40_18060; 2-oxoglutarate dehydrogenase E2 component (dihydrolipoamide succinyltransferase): BRX40_08455.
- Pyruvate => Acetyl-CoA. Pyruvate + CoA + NAD+ <=> Acetyl-CoA + CO2 + NADH + H+ (R00209, EC 1.2.1.104). Catalysed by pyruvate dehydrogenase E1 component subunit alpha: BRX40_13195; pyruvate dehydrogenase E1 component subunit beta: BRX40_13200; dihydrolipoyl dehydrogenase: BRX40_08450, BRX40_18060; pyruvate dehydrogenase E2 component (dihydrolipoyllysine-residue acetyltransferase): BRX40_18075.
- Pyruvate => Acetyl-CoA. 2 Reduced ferredoxin + Acetyl-CoA + CO2 + 2 H+ <=> 2 Oxidized ferredoxin + Pyruvate + CoA (R01196, EC 1.2.7.11). Catalysed by 2-oxoglutarate/2-oxoacid ferredoxin oxidoreductase subunit alpha: BRX40_15020; 2-oxoglutarate/2-oxoacid ferredoxin oxidoreductase subunit beta: BRX40_15015.
- 3-Methyl-2-oxobutanoic acid => 2-Methylpropanoyl-CoA. 3-Methyl-2-oxobutanoic acid + CoA + NAD+ <=> 2-Methylpropanoyl-CoA + CO2 + NADH + H+ (R01210, EC 1.2.1.25). Catalysed by 2-oxoisovalerate dehydrogenase E1 component subunit alpha: BRX40_04040; 2-oxoisovalerate dehydrogenase E1 component subunit beta: BRX40_04035; dihydrolipoyl dehydrogenase: BRX40_08450, BRX40_18060; 2-oxoisovalerate dehydrogenase E2 component (dihydrolipoyl transacylase): BRX40_04030.
- 2-Oxobutanoate <=> (S)-2-Aminobutanoate. (S)-2-Aminobutanoate + 2-Oxoglutarate <=> 2-Oxobutanoate + L-Glutamate (R10991, EC 2.6.1.42). Catalysed by branched-chain amino acid aminotransferase: BRX40_17580.
- (S)-3-Methyl-2-oxopentanoic acid => (S)-2-Methylbutanoyl-CoA. (S)-3-Methyl-2-oxopentanoic acid + CoA + NAD+ <=> (S)-2-Methylbutanoyl-CoA + CO2 + NADH + H+ (R03171, EC 1.2.1.25). Catalysed by 2-oxoisovalerate dehydrogenase E1 component subunit alpha: BRX40_04040; 2-oxoisovalerate dehydrogenase E1 component subunit beta: BRX40_04035; dihydrolipoyl dehydrogenase: BRX40_08450, BRX40_18060; 2-oxoisovalerate dehydrogenase E2 component (dihydrolipoyl transacylase): BRX40_04030.
- Oxaloacetate <=> L-Aspartate. L-Aspartate + 2-Oxoglutarate <=> Oxaloacetate + L-Glutamate (R00355, EC 2.6.1.1). Catalysed by aspartate aminotransferase: BRX40_03810; aspartate aminotransferase: BRX40_06680.
- alpha-Isopropylmalate => (2R,3S)-3-Isopropylmalate. (2R,3S)-3-Isopropylmalate <=> alpha-Isopropylmalate (R10170, EC 4.2.1.33). Catalysed by 3-isopropylmalate/(R)-2-methylmalate dehydratase large subunit: BRX40_15235; 3-isopropylmalate/(R)-2-methylmalate dehydratase small subunit: BRX40_15230.
- (2R,3S)-3-Isopropylmalate => 4-Methyl-2-oxopentanoate. (2R,3S)-3-Isopropylmalate + NAD+ <=> 4-Methyl-2-oxopentanoate + CO2 + NADH + H+ (R10052, EC 1.1.1.85). Catalysed by 3-isopropylmalate dehydrogenase: BRX40_20530.
- 4-Methyl-2-oxopentanoate <=> L-Leucine. L-Leucine + 2-Oxoglutarate <=> 4-Methyl-2-oxopentanoate + L-Glutamate (R01090, EC 2.6.1.42). Catalysed by branched-chain amino acid aminotransferase: BRX40_17580.
- 4-Methyl-2-oxopentanoate => 3-Methylbutanoyl-CoA. 4-Methyl-2-oxopentanoate + CoA + NAD+ <=> 3-Methylbutanoyl-CoA + CO2 + NADH + H+ (R01651, EC 1.2.1.25). Catalysed by 2-oxoisovalerate dehydrogenase E1 component subunit alpha: BRX40_04040; 2-oxoisovalerate dehydrogenase E1 component subunit beta: BRX40_04035; dihydrolipoyl dehydrogenase: BRX40_08450, BRX40_18060; 2-oxoisovalerate dehydrogenase E2 component (dihydrolipoyl transacylase): BRX40_04030.
- 2-(2'-Methylthio)ethylmalic acid <=> 3-(2'-Methylthio)ethylmalic acid (R08620, EC 4.2.1.170). Catalysed by 3-isopropylmalate/(R)-2-methylmalate dehydratase large subunit: BRX40_15235.
- Links 2-Oxo-5-methylthiopentanoic acid and Homomethionine. 2-Oxo-5-methylthiopentanoic acid + L-Amino acid <=> Homomethionine + 2-Oxo acid (R08622, EC 2.6.1.-). Catalysed by branched-chain amino acid aminotransferase: BRX40_17580.
- 2-(3'-Methylthio)propylmalic acid <=> 3-(3'-Methylthio)propylmalic acid (R08624, EC 4.2.1.170). Catalysed by 3-isopropylmalate/(R)-2-methylmalate dehydratase large subunit: BRX40_15235.
- Links 2-Oxo-6-methylthiohexanoic acid and Dihomomethionine. 2-Oxo-6-methylthiohexanoic acid + L-Amino acid <=> Dihomomethionine + 2-Oxo acid (R08626, EC 2.6.1.-). Catalysed by branched-chain amino acid aminotransferase: BRX40_17580.
- 2-(4'-Methylthio)butylmalic acid <=> 3-(4'-Methylthio)butylmalic acid (R08628, EC 4.2.1.170). Catalysed by 3-isopropylmalate/(R)-2-methylmalate dehydratase large subunit: BRX40_15235.
- 2-(5'-Methylthio)pentylmalic acid <=> 3-(5'-Methylthio)pentylmalic acid (R08634, EC 4.2.1.170). Catalysed by 3-isopropylmalate/(R)-2-methylmalate dehydratase large subunit: BRX40_15235.
- 2-(6'-Methylthio)hexylmalic acid <=> 3-(6'-Methylthio)hexylmalic acid (R08641, EC 4.2.1.170). Catalysed by 3-isopropylmalate/(R)-2-methylmalate dehydratase large subunit: BRX40_15235.
- 2-(7'-Methylthio)heptylmalic acid <=> 3-(7'-Methylthio)heptylmalic acid (R08645, EC 4.2.1.170). Catalysed by 3-isopropylmalate/(R)-2-methylmalate dehydratase large subunit: BRX40_15235.

Name of this pathway: 2-Oxocarboxylic acid metabolism - Sphingomonas koreensis
KEGG pathway skr01210
Class: Pathway map

[Modules complete in this genome]
- Valine/isoleucine biosynthesis, pyruvate => valine / 2-oxobutanoate => isoleucine (M00019)
- Ornithine biosynthesis, glutamate => ornithine (M00028)
- Citrate cycle, first carbon oxidation, oxaloacetate => 2-oxoglutarate (M00010)
- Citrate cycle, second carbon oxidation, 2-oxoglutarate => oxaloacetate (M00011)
- Leucine biosynthesis, 2-oxoisovalerate => 2-oxoisocaproate (M00432)
- Pyruvate oxidation, pyruvate => acetyl-CoA (M00307)
